One subsystem of Genome-scale model of Yarrowia lipolytica W29 (yhong075-sketch/iyali26_gem), a genome-scale metabolic model of Yarrowia lipolytica: 13 reactions and 14 genes.

1. 5-aminolevulinate synthase, EC 2.3.1.37
   L-glycine + succinyl-CoA → carbon dioxide + coenzyme A + 5-aminolevulinate  (mitochondria)
   Genes: COBRAProtein62

2. porphobilinogen synthase, EC 4.2.1.24
   2 5-aminolevulinate → 2 H2O + porphobilinogen  (cytoplasm)
   Genes: YALI1_F27686g

3. hydroxymethylbilane synthase, EC 2.5.1.61
   H2O + 4 porphobilinogen → 4 ammonium + preuroporphyrinogen  (cytoplasm)
   Genes: COBRAProtein436

4. uroporphyrinogen-III synthase, EC 4.2.1.75
   preuroporphyrinogen → H2O + uroporphyrinogen III  (cytoplasm)
   Genes: YALI1_F13039g

5. uroporphyrinogen decarboxylase (uroporphyrinogen III), EC 4.1.1.37
   uroporphyrinogen III → 4 H+_p+1 + 4 carbon dioxide + coproporphyrinogen III  (cytoplasm)
   Genes: YALI1_C02391g

6. coproporphyrinogen oxidase (O2 required), EC 1.3.3.3
   4 H+_p+1 + oxygen + coproporphyrinogen III → 2 H2O + 2 carbon dioxide + protoporphyrinogen  (cytoplasm)
   Genes: YALI1_E35410g

7. sirohydrochlorin dehydrogenase, EC 1.3.1.76
   NAD + precorrin-2 + 7 H+_p+1 → NADH + sirohydrochlorin  (cytoplasm)
   Genes: COBRAProtein621

8. sirohydrochlorin ferrochetalase, EC 4.99.1.4
   sirohydrochlorin + iron_Fe → 3 H+_p+1 + siroheme  (cytoplasm)
   Genes: COBRAProtein621

9. uroporphyrinogen methyltransferase, EC 2.1.1.107
   2 S-adenosyl-L-methionine + uroporphyrinogen III → 7 H+_p+1 + 2 S-adenosyl-L-homocysteine + precorrin-2  (cytoplasm)
   Genes: COBRAProtein660

10. protoporphyrinogen oxidase, EC 1.3.3.4
   3 oxygen + 2 protoporphyrinogen → 6 H2O + 2 protoporphyrin  (mitochondria)
   Genes: YALI1_D30196g

11. ferrochelatase, EC 4.99.1.1, 4.98.1.1
   iron_Fe + protoporphyrin → 2 H+_p+1 + ferroheme b  (mitochondria)
   Genes: YALI1_F25924g

12. Heme O synthase, EC 2.5.1.-, 2.5.1.141
   H2O + ferroheme b + farnesyl diphosphate → diphosphate + heme o  (mitochondria)
   Genes: COBRAProtein413

13. heme O monooxygenase, EC 1.18.1.6
   NADH + oxygen + heme o → H2O + NAD + heme a  (mitochondria)
   Genes: YALI1_B19490g and YALI1_F32002g and YALI1_B03314g

Subsystem: Porphyrin and chlorophyll metabolism